Organism: Saccharomyces cerevisiae
Category: Metabolic

## Summary
The biosynthesis of cardiolipin (CL) begins in the endoplasmic reticulum. Glycerone phosphate interacts with an NADPH resulting in the release of NADP and glycerol 3-phosphate. Glycerol 3-phosphate reacts with glycerol-3-phosphate O-acyltransferase resulting in the release of 1-acyl-sn-glycerol 3-phosphate (lysophosphatidic acid or LysoPA). The resulting compound reacts with an acyl-CoA via lysophosphatidate acyltransferase, resulting in the release of a phosphatidic acid (PA or 1,2-diacyl-sn-glycerol 3-phosphate). Phosphatidic acid is transported to the mitochondrial outer membrane. Once in, it gets transported into the mitochondrial inner membrane. The phosphatidic acid reacts with cytidine triphosphate through a phosphatidate cytidyltransferase resulting in the release of a CDP-diacylglycerol (CDP-DG). The resulting compound reacts with a glycerol 3-phosphate through a CDP-diacylglycerol-glycerol-3-phosphate 3-phosphatidyltransferase resulting in the release of cytidine monophosphate and phosphatidylglycerophosphate (PGP). PGP reacts with phosphatidylglycerophosphatase GEP4 resulting in the release of phosphatidylglycerol (PG). PG reacts with a CDP-DG through a cardiolipin synthase resulting in the release of CL and cytidine monophosphate. Cardiolipin remodelling begins with the removal of an acyl chain to form 1-monolysocardiolipin (1-MLCL) via the lipase Cld1p. This is followed by the enzyme Taz1p transferring an acyl chain from a phospholipid (e.g. phosphatidylcholine) to reform cardiolipin.

## Proteins
Glycerol-3-phosphate O-acyltransferase 2 (GPT2, P36148); Glycerol-3-phosphate O-acyltransferase 1 (SCT1, P32784); acyl-CoA:lyso-phospholipid acyltransferase (ALE1, Q08548); Probable 1-acyl-sn-glycerol-3-phosphate acyltransferase (SLC1, P33333); Lipase 4 (TGL4, P36165); Lysophosphatidic acid:oleoyl-CoA acyltransferase 1 (LOA1, Q06508); Lipase 5 (TGL5, Q12043); CDP-diacylglycerol--glycerol-3-phosphate 3-phosphatidyltransferase (PGS1, P25578); Phosphatidate cytidylyltransferase, mitochondrial (TAM41, P53230); Phosphatidylglycerophosphatase GEP4, mitochondrial (GEP4, P38812); Protein UPS1, mitochondrial (UPS1, Q05776); Mitochondrial distribution and morphology protein 34 (MDM34, P53083); Phosphatidate cytidylyltransferase (CDS1, P38221); Mitochondrial distribution and morphology protein 35 (MDM35, O60200); Maintenance of mitochondrial morphology protein 1 (MMM1, P41800); Mitochondrial distribution and morphology protein 10 (MDM10, P18409); Mitochondrial distribution and morphology protein 12 (MDM12, Q92328); Cardiolipin synthase (CMP-forming) (CRD1, Q07560); lipase Cldp1 (CENPK1137D_3078, N1P9W4); transacylase Taz1p (CENPK1137D_1833, N1NWI7)

## Metabolites
(2E)-Hexadecenoyl-CoA; 1-MLCL(0:0/16:0/16:0/16:0); 1-palmitoylglycerol 3-phosphate; 2-MLCL(16:0/16:0/16:0/0:0); CDP-DG(14:0/16:0); CDP-DG(18:1(11Z)/24:1(11Z)); CL(14:0/16:0/18:1(11Z)/24:1(11Z)); Coenzyme A; Cytidine monophosphate; Cytidine triphosphate; Glycerol 3-phosphate; Glycerone phosphate; Hydrogen Ion; NADP; NADPH; PA(14:0/16:0); PG(14:0/16:0); PGP(14:0/16:0); Palmityl-CoA; Phosphate; Pyrophosphate; Water

## Steps
1. Hydrogen Ion + Glycerone phosphate + NADPH => NADP + Glycerol 3-phosphate
2. (2E)-Hexadecenoyl-CoA + Glycerol 3-phosphate => Coenzyme A + 1-palmitoylglycerol 3-phosphate; enzyme: Glycerol-3-phosphate O-acyltransferase (GPT2, SCT1)
3. Palmityl-CoA + 1-palmitoylglycerol 3-phosphate => Coenzyme A + PA(14:0/16:0); enzyme: oleoyl-CoA: lysophosphatidate acyltransferase (LOA1, ALE1, TGL4, SLC1, TGL5)
4. Transport: PA(14:0/16:0) [Mitochondrial Outer Membrane] => PA(14:0/16:0) [Inner Membrane]; transporter: Ups1/Mdm35p heterodimer (UPS1, MDM35)
5. Transport: PA(14:0/16:0) [Endoplasmic Reticulum] => PA(14:0/16:0) [Mitochondrial Outer Membrane]; transporter: ERMES COMPLEX (MMM1, MDM12, MDM10, MDM34)
6. Cytidine triphosphate + Hydrogen Ion + PA(14:0/16:0) => CDP-DG(14:0/16:0) + Pyrophosphate; enzyme: Phosphatidate cytidylyltransferase (CDS1, TAM41); EC 2.7.7.41
7. CDP-DG(14:0/16:0) + Glycerol 3-phosphate => PGP(14:0/16:0) + Cytidine monophosphate + Hydrogen Ion; enzyme: CDP-diacylglycerol--glycerol-3-phosphate 3-phosphatidyltransferase (PGS1); EC 2.7.8.5
8. PGP(14:0/16:0) + Water => PG(14:0/16:0) + Phosphate; enzyme: Phosphatidylglycerophosphatase GEP4, mitochondrial (GEP4); EC 3.1.3.27
9. PG(14:0/16:0) + CDP-DG(18:1(11Z)/24:1(11Z)) => Cytidine monophosphate + Hydrogen Ion + CL(14:0/16:0/18:1(11Z)/24:1(11Z)); enzyme: Cardiolipin synthase (CMP-forming) (CRD1); EC 2.7.8.41
10. CL(14:0/16:0/18:1(11Z)/24:1(11Z)) => CL(14:0/16:0/18:1(11Z)/24:1(11Z)) (the change is not specified)
11. CL(14:0/16:0/18:1(11Z)/24:1(11Z)) => 1-MLCL(0:0/16:0/16:0/16:0); enzyme: lipase Cldp1 (CENPK1137D_3078)
12. 1-MLCL(0:0/16:0/16:0/16:0) => 2-MLCL(16:0/16:0/16:0/0:0)
13. 2-MLCL(16:0/16:0/16:0/0:0) => 2-MLCL(16:0/16:0/16:0/0:0) (the change is not specified)
14. 2-MLCL(16:0/16:0/16:0/0:0) => CL(14:0/16:0/18:1(11Z)/24:1(11Z)); enzyme: transacylase Taz1p (CENPK1137D_1833)

Pathway: Cardiolipin Biosynthesis CL(14:0/16:0/18:1(11Z)/24:1(11Z)) (SMP0008171, PW009029)